AGORA2 Escherichia coli KTE25: Cholesterol metabolism
Organism: Escherichia coli KTE25
5 reactions and 4 genes.

1. Dimethylallyltranstransferase, EC 2.5.1.1
   Dimethylallyl diphosphate + Isopentenyl diphosphate → Geranyl diphosphate + Diphosphate  (cytosol)
   Genes: unknown gene and WEI_RS03425 and unknown gene and WEI_RS17460

2. Geranyltranstransferase, EC 2.5.1.10
   Geranyl diphosphate + Isopentenyl diphosphate → Farnesyl diphosphate + Diphosphate  (cytosol)
   Genes: (WEI_RS03425 and unknown genes and WEI_RS17460) or WEI_RS17460

3. Farnesyltranstransferase, EC 2.5.1.29
   Farnesyl diphosphate + Isopentenyl diphosphate → 2-trans,6-trans,10-trans-geranylgeranyl diphosphate(3-) + Diphosphate  (cytosol)
   Genes: WEI_RS03425

4. Farnesyltranstransferase (Trans, Trans, Cis-Geranylgeranyl Diphosphate-Generating), EC 2.5.1.-
   Farnesyl diphosphate + Isopentenyl diphosphate → Diphosphate + trans,trans,cis-Geranylgeranyl diphosphate  (cytosol)
   Genes: WEI_RS18775

5. Squalene epoxidase (nad[c])
   H+ + NADH + O2 + squalene → (S)-2,3-epoxysqualene + H2O + NAD+  (cytosol)
   Genes: WP_001298417.1

Genes: WEI_RS03425, WEI_RS17460, WEI_RS18775, WP_001298417.1